The Consensus Genome-Scale Metabolic Model of Yeast (hongzhonglu/digital_cell_course): Sulfur metabolism
Organism: Saccharomyces cerevisiae S288C
13 reactions and 12 genes.

reaction | equation | compartment | EC | gene rule | PMID
r_4326: thiosulfate:cyanide sulfurtranserase | hydrogen cyanide + thiosulfate <=> 2 H+ + sulphite + thiocyanate | mitochondrion | 2.8.1.1, 2.8.1.- | TUM1 or RDL1 or RDL2 | -
r_4354: hypotaurine:NAD+ oxidoreductase | H2O + NAD + hypotaurine => H+ + NADH + taurine | cytoplasm | 1.8.1.3 | - | -
r_4432: FMNH2-dependent alkanesulfonate monooxygenase | FMNH2 + oxygen + 2-hydroxyethane-1-sulfonate => FMN + glycolaldehyde + 2 H+ + H2O + sulphite | cytoplasm | 1.14.14.5 | - | -
r_1027: sulfite reductase (NADPH2) | 4 H+ + 3 NADPH + sulphite => 3 H2O + hydrogen sulfide + 3 NADP(+) | cytoplasm | 1.8.1.2 | MET10 and MET5 | -
r_4481: Hydrogen sulfide oxidation | hydrogen sulfide + 2 oxygen => H+ + sulphate | cytoplasm | - | - | -
r_1026: sulfate adenylyltransferase (ADP) | ADP + H+ + sulphate => 5'-adenylyl sulfate + phosphate | cytoplasm | 2.7.7.5, 2.7.7.53 | APA1 | 2556364
r_0154: adenylyl-sulfate kinase | 5'-adenylyl sulfate + ATP => 3'-phospho-5'-adenylyl sulfate + ADP + H+ | cytoplasm | 2.7.1.25 | MET14 | 1654509
r_0883: phosphoadenylyl-sulfate reductase (thioredoxin) | 3'-phospho-5'-adenylyl sulfate + TRX1 => adenosine 3',5'-bismonophosphate + H+ + sulphite + TRX1 disulphide | cytoplasm | 1.8.4.8 | (TRX2 and MET16) or (TRX1 and MET16) | 2203779
r_0032: 3',5'-bisphosphate nucleotidase | adenosine 3',5'-bismonophosphate + H2O => AMP + phosphate | cytoplasm | 3.1.3.7 | MET22 | 7809627
r_4703: 3-mercaptopyruvate sulfurtransferase | TRX1 + 3-mercaptopyruvate <=> hydrogen sulfide + pyruvate + TRX1 disulphide | cytoplasm | 2.8.1.2 | TUM1 | -
r_4707: trithionate thiosulfohydrolase | H2O + trithionate <=> sulphate + thiosulfate | cytoplasm | 3.12.1.1 | - | -
r_4701: L-cysteine hydrogen-sulfide-lyase (deaminating; pyruvate-forming) | H2O + L-cysteine <=> ammonium + pyruvate + hydrogen sulfide | mitochondrion | 4.4.1.28 | IRC7 | -
r_4702: L-cysteine:2-oxoglutarate aminotransferase | 2-oxoglutarate + L-cysteine <=> L-glutamate + 3-mercaptopyruvate | cytoplasm | 2.6.1.1 | - | -

Genes: MET22, MET14, TRX2, MET16, TRX1, APA1, MET10, MET5, TUM1, RDL1, RDL2, IRC7